Metabolic pathways - Chryseobacterium sp. StRB126 (part 3 of 6)
KEGG pathway chz01100
Organism: Chryseobacterium sp. StRB126 (Prokaryotes > Bacteria > Bacteroidota > Chryseobacterium)
Genes are placed on KEGG's reference pathway by orthology. The organism may not use every step.

Lysine biosynthesis, succinyl-DAP pathway, aspartate => lysine (module M00016, partly present)
6) N-Succinyl-2-L-amino-6-oxoheptanedioate <=> N-Succinyl-LL-2,6-diaminoheptanedioate. N-Succinyl-LL-2,6-diaminoheptanedioate + 2-Oxoglutarate <=> N-Succinyl-2-L-amino-6-oxoheptanedioate + L-Glutamate (R04475, EC 2.6.1.17). Catalysed by acetylornithine/N-succinyldiaminopimelate aminotransferase: argD (CHSO_1868), CHSO_4088.
7) N-Succinyl-LL-2,6-diaminoheptanedioate <=> LL-2,6-Diaminoheptanedioate. Reaction R02734. No gene is listed for this step.
8) LL-2,6-Diaminoheptanedioate <=> meso-2,6-Diaminoheptanedioate (R02735, EC 5.1.1.7). Catalysed by diaminopimelate epimerase: CHSO_1831.
9) meso-2,6-Diaminoheptanedioate <=> L-Lysine. meso-2,6-Diaminoheptanedioate <=> L-Lysine + CO2 (R00451, EC 4.1.1.20). Catalysed by diaminopimelate decarboxylase: CHSO_4814.

Riboflavin biosynthesis, plants and bacteria, GTP => riboflavin/FMN/FAD (module M00125, partly present)
1) GTP <=> 2,5-Diamino-6-(5-phospho-D-ribosylamino)pyrimidin-4(3H)-one. GTP + 4 H2O <=> Formate + 2,5-Diamino-6-(5-phospho-D-ribosylamino)pyrimidin-4(3H)-one + 2 Orthophosphate (R00425, EC 3.5.4.25). Catalysed by GTP cyclohydrolase II: ribA2 (CHSO_0711), ribA (CHSO_3054); 3,4-dihydroxy 2-butanone 4-phosphate synthase / GTP cyclohydrolase II: ribBA (CHSO_4190).
2) 2,5-Diamino-6-(5-phospho-D-ribosylamino)pyrimidin-4(3H)-one <=> 5-Amino-6-(5'-phosphoribosylamino)uracil. 2,5-Diamino-6-(5-phospho-D-ribosylamino)pyrimidin-4(3H)-one + H2O <=> 5-Amino-6-(5'-phosphoribosylamino)uracil + Ammonia (R03459, EC 3.5.4.26). Catalysed by diaminohydroxyphosphoribosylaminopyrimidine deaminase / 5-amino-6-(5-phosphoribosylamino)uracil reductase: CHSO_0896.
3) 5-Amino-6-(5'-phosphoribosylamino)uracil <=> 5-Amino-6-(5'-phospho-D-ribitylamino)uracil. 5-Amino-6-(5'-phospho-D-ribitylamino)uracil + NADP+ <=> 5-Amino-6-(5'-phosphoribosylamino)uracil + NADPH + H+ (R03458, EC 1.1.1.193). Catalysed by diaminohydroxyphosphoribosylaminopyrimidine deaminase / 5-amino-6-(5-phosphoribosylamino)uracil reductase: CHSO_0896.
4) 5-Amino-6-(5'-phospho-D-ribitylamino)uracil <=> 5-Amino-6-(1-D-ribitylamino)uracil. Reaction R07280. No gene is listed for this step.
5) New starting compound: D-Ribulose 5-phosphate <=> L-3,4-Dihydroxybutan-2-one 4-phosphate. D-Ribulose 5-phosphate <=> L-3,4-Dihydroxybutan-2-one 4-phosphate + Formate (R07281, EC 4.1.99.12). Catalysed by 3,4-dihydroxy 2-butanone 4-phosphate synthase: ribB (CHSO_0427), ribB (CHSO_4381); 3,4-dihydroxy 2-butanone 4-phosphate synthase / GTP cyclohydrolase II: ribBA.
6) 5-Amino-6-(1-D-ribitylamino)uracil + L-3,4-Dihydroxybutan-2-one 4-phosphate <=> 6,7-Dimethyl-8-(D-ribityl)lumazine. 5-Amino-6-(1-D-ribitylamino)uracil + L-3,4-Dihydroxybutan-2-one 4-phosphate <=> 6,7-Dimethyl-8-(D-ribityl)lumazine + 2 H2O + Orthophosphate (R04457, EC 2.5.1.78). Catalysed by 6,7-dimethyl-8-ribityllumazine synthase: CHSO_0382.
7) 6,7-Dimethyl-8-(D-ribityl)lumazine <=> Riboflavin. 2 6,7-Dimethyl-8-(D-ribityl)lumazine <=> Riboflavin + 5-Amino-6-(1-D-ribitylamino)uracil (R00066, EC 2.5.1.9). Catalysed by riboflavin synthase: CHSO_4528.
8) Riboflavin <=> FMN. ATP + Riboflavin <=> ADP + FMN (R00549, EC 2.7.1.26). Catalysed by riboflavin kinase / FMN adenylyltransferase: CHSO_2731.
9) FMN <=> FAD. ATP + FMN <=> Diphosphate + FAD (R00161, EC 2.7.7.2). Catalysed by riboflavin kinase / FMN adenylyltransferase: CHSO_2731.

Menaquinone biosynthesis, chorismate (+ polyprenyl-PP) => menaquinol (module M00116, partly present)
1) Chorismate <=> Isochorismate (R01717, EC 5.4.4.2). Catalysed by isochorismate synthase: CHSO_3758.
2) Isochorismate <=> 2-Succinyl-5-enolpyruvyl-6-hydroxy-3-cyclohexene-1-carboxylate. Isochorismate + 2-Oxoglutarate <=> 2-Succinyl-5-enolpyruvyl-6-hydroxy-3-cyclohexene-1-carboxylate + CO2 (R08165, EC 2.2.1.9). Catalysed by 2-succinyl-5-enolpyruvyl-6-hydroxy-3-cyclohexene-1-carboxylate synthase: menD (CHSO_0669).
3) 2-Succinyl-5-enolpyruvyl-6-hydroxy-3-cyclohexene-1-carboxylate <=> (1R,6R)-6-Hydroxy-2-succinylcyclohexa-2,4-diene-1-carboxylate. Reaction R08166. No gene is listed for this step.
4) (1R,6R)-6-Hydroxy-2-succinylcyclohexa-2,4-diene-1-carboxylate <=> 2-Succinylbenzoate. 2-Succinylbenzoate + H2O <=> (1R,6R)-6-Hydroxy-2-succinylcyclohexa-2,4-diene-1-carboxylate (R04031, EC 4.2.1.113). Catalysed by o-succinylbenzoate synthase: CHSO_3790.
5) 2-Succinylbenzoate <=> 2-Succinylbenzoyl-CoA. ATP + 2-Succinylbenzoate + CoA <=> AMP + Diphosphate + 2-Succinylbenzoyl-CoA (R04030, EC 6.2.1.26). Catalysed by o-succinylbenzoate---CoA ligase: CHSO_4284.
6) 2-Succinylbenzoyl-CoA <=> 1,4-Dihydroxy-2-naphthoyl-CoA. 2-Succinylbenzoyl-CoA <=> 1,4-Dihydroxy-2-naphthoyl-CoA + H2O (R07263, EC 4.1.3.36). Catalysed by naphthoate synthase: menB (CHSO_2759).
7) 1,4-Dihydroxy-2-naphthoyl-CoA <=> 1,4-Dihydroxy-2-naphthoate. 1,4-Dihydroxy-2-naphthoyl-CoA + H2O <=> 1,4-Dihydroxy-2-naphthoate + CoA (R07262, EC 3.1.2.28). Catalysed by 1,4-dihydroxy-2-naphthoyl-CoA hydrolase: CHSO_3757.
8) 1,4-Dihydroxy-2-naphthoate + all-trans-Polyprenyl diphosphate <=> Demethylmenaquinol. all-trans-Polyprenyl diphosphate + 1,4-Dihydroxy-2-naphthoate <=> Demethylmenaquinol + Diphosphate + CO2 (R10757, EC 2.5.1.74). Catalysed by 1,4-dihydroxy-2-naphthoate polyprenyltransferase: menA (CHSO_2758).
9) Demethylmenaquinol <=> Menaquinol. Demethylmenaquinol + S-Adenosyl-L-methionine <=> Menaquinol + S-Adenosyl-L-homocysteine (R09736, EC 2.1.1.163). Catalysed by demethylmenaquinone methyltransferase / 2-methoxy-6-polyprenyl-1,4-benzoquinol methylase: ubiE (CHSO_1744).

Methionine biosynthesis, aspartate => homoserine => methionine (module M00017, partly present)
1) L-Aspartate <=> 4-Phospho-L-aspartate. Reaction R00480 (CHSO_3792, CHSO_0010, thrA), as in step 1 of module M00018.
2) 4-Phospho-L-aspartate <=> L-Aspartate 4-semialdehyde. Reaction R02291 (CHSO_0248), as in step 2 of module M00018.
3) L-Aspartate 4-semialdehyde <=> L-Homoserine. Reaction R01773 (CHSO_0010, thrA), as in step 3 of module M00018. Alternatively: Reaction R01775 (CHSO_0010, thrA), as in step 3 of module M00018.
4) L-Homoserine <=> O-Succinyl-L-homoserine. Succinyl-CoA + L-Homoserine <=> CoA + O-Succinyl-L-homoserine (R01777, EC 2.3.1.46). Catalysed by homoserine O-acetyltransferase/O-succinyltransferase: CHSO_0011.
5) O-Succinyl-L-homoserine <=> L-Cystathionine. Reaction R03260. No gene is listed for this step.
6) From the product of step 3: L-Homoserine <=> O-Phospho-L-homoserine. Reaction R01771 (thrB), as in step 4 of module M00018.
7) O-Phospho-L-homoserine <=> L-Cystathionine. Reaction R13363. No gene is listed for this step.
8) L-Cystathionine <=> L-Homocysteine. Reaction R01286. No gene is listed for this step.
9) L-Homocysteine <=> L-Methionine. 5-Methyltetrahydrofolate + L-Homocysteine <=> Tetrahydrofolate + L-Methionine (R00946, EC 2.1.1.13). Catalysed by 5-methyltetrahydrofolate--homocysteine methyltransferase: CHSO_0006, CHSO_0008. Alternatively: 5-Methyltetrahydropteroyltri-L-glutamate + L-Homocysteine <=> Tetrahydropteroyltri-L-glutamate + L-Methionine (R04405, EC 2.1.1.14). Catalysed by 5-methyltetrahydropteroyltriglutamate--homocysteine methyltransferase: CHSO_2667.

Heme biosynthesis, plants and bacteria, glutamate => heme (module M00121, partly present)
1) L-Glutamate <=> L-Glutamyl-tRNA(Glu). tRNA(Glu) + L-Glutamate + ATP <=> L-Glutamyl-tRNA(Glu) + Diphosphate + AMP (R05578, EC 6.1.1.17). Catalysed by glutamyl-tRNA synthetase: CHSO_4546.
2) L-Glutamyl-tRNA(Glu) <=> (S)-4-Amino-5-oxopentanoate. L-Glutamyl-tRNA(Glu) + NADPH + H+ <=> (S)-4-Amino-5-oxopentanoate + tRNA(Glu) + NADP+ (R04109, EC 1.2.1.70). Catalysed by glutamyl-tRNA reductase: CHSO_0356.
3) (S)-4-Amino-5-oxopentanoate <=> 5-Aminolevulinate. 5-Aminolevulinate <=> (S)-4-Amino-5-oxopentanoate (R02272, EC 5.4.3.8). Catalysed by glutamate-1-semialdehyde 2,1-aminomutase: hemL (CHSO_3843).
4) 5-Aminolevulinate <=> Porphobilinogen. 2 5-Aminolevulinate <=> Porphobilinogen + 2 H2O (R00036, EC 4.2.1.24). Catalysed by porphobilinogen synthase: CHSO_3968.
5) Porphobilinogen <=> Hydroxymethylbilane. 4 Porphobilinogen + H2O <=> Hydroxymethylbilane + 4 Ammonia (R00084, EC 2.5.1.61). Catalysed by hydroxymethylbilane synthase: CHSO_0357.
6) Hydroxymethylbilane <=> Uroporphyrinogen III. Reaction R03165. No gene is listed for this step.
7) Uroporphyrinogen III <=> Coproporphyrinogen III. Uroporphyrinogen III <=> Coproporphyrinogen III + 4 CO2 (R03197, EC 4.1.1.37). Catalysed by uroporphyrinogen decarboxylase: CHSO_0359.
8) Coproporphyrinogen III <=> Protoporphyrinogen IX. Coproporphyrinogen III + 2 S-Adenosyl-L-methionine <=> Protoporphyrinogen IX + 2 CO2 + 2 L-Methionine + 2 5'-Deoxyadenosine (R06895, EC 1.3.98.3). Catalysed by oxygen-independent coproporphyrinogen III oxidase: CHSO_1836.
9) Protoporphyrinogen IX <=> Protoporphyrin. Protoporphyrinogen IX + 3 Acceptor <=> Protoporphyrin + 3 Reduced acceptor (R12605, EC 1.3.99.-). Catalysed by protoporphyrinogen IX oxidase: CHSO_1677.
10) Protoporphyrin <=> Heme. Reaction R00310. No gene is listed for this step.

Phenylacetate degradation, phenylaxetate => acetyl-CoA/succinyl-CoA (module M00878, partly present)
1) Phenylacetic acid <=> Phenylacetyl-CoA. ATP + Phenylacetic acid + CoA <=> AMP + Diphosphate + Phenylacetyl-CoA (R02539, EC 6.2.1.30). Catalysed by phenylacetate-CoA ligase: paaK2 (CHSO_0742), paaK3 (CHSO_4672).
2) Phenylacetyl-CoA <=> 2-(1,2-Epoxy-1,2-dihydrophenyl)acetyl-CoA. Phenylacetyl-CoA + Oxygen + NADPH + H+ <=> 2-(1,2-Epoxy-1,2-dihydrophenyl)acetyl-CoA + H2O + NADP+ (R09838, EC 1.14.13.149). Catalysed by ring-1,2-phenylacetyl-CoA epoxidase subunit PaaA: paaG2 (CHSO_0745); ring-1,2-phenylacetyl-CoA epoxidase subunit PaaB: paaH (CHSO_0746); ring-1,2-phenylacetyl-CoA epoxidase subunit PaaC: paaI (CHSO_0747); ring-1,2-phenylacetyl-CoA epoxidase subunit PaaD: paaJ (CHSO_0748).
3) 2-(1,2-Epoxy-1,2-dihydrophenyl)acetyl-CoA <=> 2-Oxepin-2(3H)-ylideneacetyl-CoA (R09837, EC 5.3.3.18). Catalysed by 2-(1,2-epoxy-1,2-dihydrophenyl)acetyl-CoA isomerase: CHSO_0749.
4) 2-Oxepin-2(3H)-ylideneacetyl-CoA <=> 3-Oxo-5,6-dehydrosuberyl-CoA semialdehyde. 2-Oxepin-2(3H)-ylideneacetyl-CoA + H2O <=> 3-Oxo-5,6-dehydrosuberyl-CoA semialdehyde (R09836, EC 3.3.2.12). Catalysed by oxepin-CoA hydrolase / 3-oxo-5,6-dehydrosuberyl-CoA semialdehyde dehydrogenase: paaN (CHSO_0758).
5) 3-Oxo-5,6-dehydrosuberyl-CoA semialdehyde <=> 3-Oxo-5,6-dehydrosuberyl-CoA. 3-Oxo-5,6-dehydrosuberyl-CoA semialdehyde + NADP+ + H2O <=> 3-Oxo-5,6-dehydrosuberyl-CoA + NADPH + H+ (R09820, EC 1.2.1.91). Catalysed by oxepin-CoA hydrolase / 3-oxo-5,6-dehydrosuberyl-CoA semialdehyde dehydrogenase: paaN.
6) 3-Oxo-5,6-dehydrosuberyl-CoA <=> 5-Carboxy-2-pentenoyl-CoA. 3-Oxo-5,6-dehydrosuberyl-CoA + CoA <=> 5-Carboxy-2-pentenoyl-CoA + Acetyl-CoA (R09839, EC 2.3.1.223). Catalysed by 2-(1,2-epoxy-1,2-dihydrophenyl)acetyl-CoA isomerase: CHSO_0749.
7) 5-Carboxy-2-pentenoyl-CoA <=> (3S)-3-Hydroxyadipyl-CoA. Reaction R06942. No gene is listed for this step.
8) (3S)-3-Hydroxyadipyl-CoA <=> 3-Oxoadipyl-CoA. (3S)-3-Hydroxyadipyl-CoA + NAD+ <=> 3-Oxoadipyl-CoA + NADH + H+ (R06941, EC 1.1.1.157). Catalysed by 3-hydroxybutyryl-CoA dehydrogenase: CHSO_0751, CHSO_3145.
9) 3-Oxoadipyl-CoA <=> Succinyl-CoA. Succinyl-CoA + Acetyl-CoA <=> CoA + 3-Oxoadipyl-CoA (R00829, EC 2.3.1.16). Catalysed by acetyl-CoA acyltransferase: CHSO_2394.

Siroheme biosynthesis, glutamyl-tRNA => siroheme (module M00846, partly present)
1) L-Glutamyl-tRNA(Glu) <=> (S)-4-Amino-5-oxopentanoate. Reaction R04109 (CHSO_0356), as in step 2 of module M00121.
2) (S)-4-Amino-5-oxopentanoate <=> 5-Aminolevulinate. Reaction R02272 (hemL), as in step 3 of module M00121.
3) 5-Aminolevulinate <=> Porphobilinogen. Reaction R00036 (CHSO_3968), as in step 4 of module M00121.
4) Porphobilinogen <=> Hydroxymethylbilane. Reaction R00084 (CHSO_0357), as in step 5 of module M00121.
5) Hydroxymethylbilane <=> Uroporphyrinogen III. Reaction R03165. No gene is listed for this step.
6) Uroporphyrinogen III <=> Precorrin 2. 2 S-Adenosyl-L-methionine + Uroporphyrinogen III <=> 2 S-Adenosyl-L-homocysteine + Precorrin 2 (R03194, EC 2.1.1.107). Catalysed by uroporphyrin-III C-methyltransferase / precorrin-2 dehydrogenase / sirohydrochlorin ferrochelatase: cysG2 (CHSO_2648).
7) Precorrin 2 <=> Sirohydrochlorin. Precorrin 2 + NAD+ <=> Sirohydrochlorin + NADH + H+ (R03947, EC 1.3.1.76). Catalysed by uroporphyrin-III C-methyltransferase / precorrin-2 dehydrogenase / sirohydrochlorin ferrochelatase: cysG2.
8) Sirohydrochlorin <=> Siroheme. Siroheme + 2 H+ <=> Fe2+ + Sirohydrochlorin (R02864, EC 4.99.1.4). Catalysed by uroporphyrin-III C-methyltransferase / precorrin-2 dehydrogenase / sirohydrochlorin ferrochelatase: cysG2.

Thiamine biosynthesis, prokaryotes, AIR (+ DXP/tyrosine) => TMP/TPP (module M00127, partly present)
1) Sulfur-carrier protein <=> Adenylyl-[sulfur-carrier protein]. Reaction R07459. No gene is listed for this step.
2) Adenylyl-[sulfur-carrier protein] <=> Thiocarboxy-[sulfur-carrier protein]. Reaction R07461. No gene is listed for this step.
3) New starting compound: L-Tyrosine <=> Iminoglycine. L-Tyrosine + S-Adenosyl-L-methionine + Reduced acceptor <=> Iminoglycine + 4-Cresol + 5'-Deoxyadenosine + L-Methionine + Acceptor (R10246, EC 4.1.99.19). Catalysed by 2-iminoacetate synthase: thiH (CHSO_4712).
4) 1-Deoxy-D-xylulose 5-phosphate + Iminoglycine + Thiocarboxy-[sulfur-carrier protein] <=> 2-[(2R,5Z)-2-Carboxy-4-methylthiazol-5(2H)-ylidene]ethyl phosphate. 1-Deoxy-D-xylulose 5-phosphate + Iminoglycine + Thiocarboxy-[sulfur-carrier protein] <=> 2-[(2R,5Z)-2-Carboxy-4-methylthiazol-5(2H)-ylidene]ethyl phosphate + Sulfur-carrier protein + 2 H2O (R10247, EC 2.8.1.10). Catalysed by thiazole synthase: thiG (CHSO_4713).
5) 2-[(2R,5Z)-2-Carboxy-4-methylthiazol-5(2H)-ylidene]ethyl phosphate <=> 2-(2-Carboxy-4-methylthiazol-5-yl)ethyl phosphate. Reaction R09977. No gene is listed for this step.
6) New starting compound: Aminoimidazole ribotide <=> 4-Amino-2-methyl-5-(phosphooxymethyl)pyrimidine. Aminoimidazole ribotide + S-Adenosyl-L-methionine <=> 4-Amino-2-methyl-5-(phosphooxymethyl)pyrimidine + 5'-Deoxyadenosine + L-Methionine + Formate + CO (R03472, EC 4.1.99.17). Catalysed by phosphomethylpyrimidine synthase: thiC (CHSO_4716).
7) 4-Amino-2-methyl-5-(phosphooxymethyl)pyrimidine <=> 4-Amino-5-hydroxymethyl-2-methylpyrimidine diphosphate. Reaction R04509 (CHSO_1189), as in step 3 of module M00899.
8) 4-Amino-5-hydroxymethyl-2-methylpyrimidine diphosphate + 2-(2-Carboxy-4-methylthiazol-5-yl)ethyl phosphate <=> Thiamin monophosphate. 4-Amino-5-hydroxymethyl-2-methylpyrimidine diphosphate + 2-(2-Carboxy-4-methylthiazol-5-yl)ethyl phosphate <=> Thiamin monophosphate + Diphosphate + CO2 (R10712, EC 2.5.1.3). Catalysed by thiamine-phosphate pyrophosphorylase: CHSO_1191, thiE, thiE2.
9) Thiamin monophosphate <=> Thiamin diphosphate. ATP + Thiamin monophosphate <=> ADP + Thiamin diphosphate (R00617, EC 2.7.4.16). Catalysed by thiamine-monophosphate kinase: CHSO_0467.

Pimeloyl-ACP biosynthesis, BioC-BioH pathway, malonyl-ACP => pimeloyl-ACP (module M00572, partly present)
1) Malonyl-[acyl-carrier protein] <=> Malonyl-[acp] methyl ester. Reaction R09543. No gene is listed for this step.
2) Malonyl-[acp] methyl ester <=> 3-Ketoglutaryl-[acp] methyl ester. Malonyl-[acp] methyl ester + Malonyl-[acyl-carrier protein] <=> 3-Ketoglutaryl-[acp] methyl ester + CO2 + Acyl-carrier protein (R10115, EC 2.3.1.179, 2.3.1.41). Catalysed by 3-oxoacyl-[acyl-carrier-protein] synthase I: fabB; 3-oxoacyl-[acyl-carrier-protein] synthase II: CHSO_4455.
3) 3-Ketoglutaryl-[acp] methyl ester <=> 3-Hydroxyglutaryl-[acp] methyl ester. Reaction R10116. No gene is listed for this step.
4) 3-Hydroxyglutaryl-[acp] methyl ester <=> Enoylglutaryl-[acp] methyl ester. 3-Hydroxyglutaryl-[acp] methyl ester <=> Enoylglutaryl-[acp] methyl ester + H2O (R10117, EC 4.2.1.59). Catalysed by 3-hydroxyacyl-[acyl-carrier-protein] dehydratase: fabZ, darC1.
5) Enoylglutaryl-[acp] methyl ester <=> Glutaryl-[acp] methyl ester. Enoylglutaryl-[acp] methyl ester + NADPH + H+ <=> Glutaryl-[acp] methyl ester + NADP+ (R10118, EC 1.3.1.10). Catalysed by enoyl-[acyl-carrier protein] reductase I: CHSO_2283.
6) Glutaryl-[acp] methyl ester <=> 3-Ketopimeloyl-[acp] methyl ester. Glutaryl-[acp] methyl ester + Malonyl-[acyl-carrier protein] <=> 3-Ketopimeloyl-[acp] methyl ester + CO2 + Acyl-carrier protein (R10119, EC 2.3.1.179, 2.3.1.41). Catalysed by 3-oxoacyl-[acyl-carrier-protein] synthase I: fabB; 3-oxoacyl-[acyl-carrier-protein] synthase II: CHSO_4455.
7) 3-Ketopimeloyl-[acp] methyl ester <=> 3-Hydroxypimeloyl-[acp] methyl ester. Reaction R10120. No gene is listed for this step.
8) 3-Hydroxypimeloyl-[acp] methyl ester <=> Enoylpimeloyl-[acp] methyl ester. 3-Hydroxypimeloyl-[acp] methyl ester <=> Enoylpimeloyl-[acp] methyl ester + H2O (R10121, EC 4.2.1.59). Catalysed by 3-hydroxyacyl-[acyl-carrier-protein] dehydratase: fabZ, darC1.
9) Enoylpimeloyl-[acp] methyl ester <=> Pimeloyl-[acyl-carrier protein] methyl ester. Enoylpimeloyl-[acp] methyl ester + NADPH + H+ <=> Pimeloyl-[acyl-carrier protein] methyl ester + NADP+ (R10122, EC 1.3.1.10). Catalysed by enoyl-[acyl-carrier protein] reductase I: CHSO_2283.
10) Pimeloyl-[acyl-carrier protein] methyl ester <=> Pimeloyl-[acyl-carrier protein]. Reaction R09725. No gene is listed for this step.

Arginine biosynthesis, glutamate => acetylcitrulline => arginine (module M00845, partly present)
1) L-Glutamate <=> N-Acetyl-L-glutamate. Reaction R00259. No gene is listed for this step.
2) N-Acetyl-L-glutamate <=> N-Acetyl-L-glutamate 5-phosphate. ATP + N-Acetyl-L-glutamate <=> ADP + N-Acetyl-L-glutamate 5-phosphate (R02649, EC 2.7.2.8). Catalysed by acetylglutamate kinase: argB (CHSO_1870).
3) N-Acetyl-L-glutamate 5-phosphate <=> N-Acetyl-L-glutamate 5-semialdehyde. N-Acetyl-L-glutamate 5-semialdehyde + Orthophosphate + NADP+ <=> N-Acetyl-L-glutamate 5-phosphate + NADPH + H+ (R03443, EC 1.2.1.38). Catalysed by N-acetyl-gamma-glutamyl-phosphate reductase: argC (CHSO_1867).
4) N-Acetyl-L-glutamate 5-semialdehyde <=> N-Acetylornithine. N-Acetylornithine + 2-Oxoglutarate <=> N-Acetyl-L-glutamate 5-semialdehyde + L-Glutamate (R02283, EC 2.6.1.11). Catalysed by acetylornithine/N-succinyldiaminopimelate aminotransferase: argD, CHSO_4088.
5) N-Acetylornithine + Carbamoyl phosphate <=> N-Acetyl-L-citrulline. Reaction R07245. No gene is listed for this step.
6) N-Acetyl-L-citrulline <=> L-Citrulline. N-Acetyl-L-citrulline + H2O <=> Acetate + L-Citrulline (R09107, EC 3.5.1.16). Catalysed by acetylornithine deacetylase: argE (CHSO_1871).
7) L-Citrulline + L-Aspartate <=> N-(L-Arginino)succinate. ATP + L-Citrulline + L-Aspartate <=> AMP + Diphosphate + N-(L-Arginino)succinate (R01954, EC 6.3.4.5). Catalysed by argininosuccinate synthase: argG (CHSO_1866).
8) N-(L-Arginino)succinate <=> L-Arginine + Fumarate. N-(L-Arginino)succinate <=> Fumarate + L-Arginine (R01086, EC 4.3.2.1). Catalysed by argininosuccinate lyase: argH (CHSO_1872).

PreQ1 biosynthesis, GTP => 7-Aminomethyl-7-deazaguanine (module M00988, partly present)
1) GTP <=> Formamidopyrimidine nucleoside triphosphate. Reaction R00428 (CHSO_0003), as in step 1 of module M00126.
2) Formamidopyrimidine nucleoside triphosphate <=> 2,5-Diaminopyrimidine nucleoside triphosphate. Reaction R05046 (CHSO_0003), as in step 2 of module M00126.
3) 2,5-Diaminopyrimidine nucleoside triphosphate <=> 2,5-Diamino-6-(5'-triphosphoryl-3',4'-trihydroxy-2'-oxopentyl)-amino-4-oxopyrimidine. Reaction R05048 (CHSO_0003), as in step 3 of module M00126.
4) 2,5-Diamino-6-(5'-triphosphoryl-3',4'-trihydroxy-2'-oxopentyl)-amino-4-oxopyrimidine <=> 7,8-Dihydroneopterin 3'-triphosphate. Reaction R04639 (CHSO_0003), as in step 4 of module M00126.
5) 7,8-Dihydroneopterin 3'-triphosphate <=> 6-Carboxy-5,6,7,8-tetrahydropterin. 7,8-Dihydroneopterin 3'-triphosphate + H2O <=> 6-Carboxy-5,6,7,8-tetrahydropterin + Acetaldehyde + Triphosphate (R09959, EC 4.1.2.50). Catalysed by 6-pyruvoyltetrahydropterin/6-carboxytetrahydropterin synthase: ygcM (CHSO_4124).
6) 6-Carboxy-5,6,7,8-tetrahydropterin <=> 7-Carboxy-7-carbaguanine. 6-Carboxy-5,6,7,8-tetrahydropterin <=> 7-Carboxy-7-carbaguanine + Ammonia (R10002, EC 4.3.99.3). Catalysed by 7-carboxy-7-deazaguanine synthase: nrdG (CHSO_4756).
7) 7-Carboxy-7-carbaguanine <=> 7-Cyano-7-carbaguanine. Reaction R09978. No gene is listed for this step.
8) 7-Cyano-7-carbaguanine <=> 7-Aminomethyl-7-carbaguanine. Reaction R07605. No gene is listed for this step.

Methylcitrate cycle (module M00982, partly present)
1) Oxaloacetate + Propanoyl-CoA <=> 2-Methylcitrate. Reaction R00931. No gene is listed for this step.
2) 2-Methylcitrate <=> 2-Methyl-trans-aconitate. Reaction R11263. No gene is listed for this step.
3) 2-Methyl-trans-aconitate <=> (Z)-But-2-ene-1,2,3-tricarboxylate. Reaction R11264. No gene is listed for this step.
4) (Z)-But-2-ene-1,2,3-tricarboxylate <=> (2S,3R)-3-Hydroxybutane-1,2,3-tricarboxylate. (2S,3R)-3-Hydroxybutane-1,2,3-tricarboxylate <=> (Z)-But-2-ene-1,2,3-tricarboxylate + H2O (R04425, EC 4.2.1.99). Catalysed by aconitate hydratase 2 / 2-methylisocitrate dehydratase: CHSO_4705; aconitate hydratase A / 2-methylisocitrate dehydratase: CHSO_4706.
5) (2S,3R)-3-Hydroxybutane-1,2,3-tricarboxylate <=> Succinate. (2S,3R)-3-Hydroxybutane-1,2,3-tricarboxylate <=> Pyruvate + Succinate (R00409, EC 4.1.3.30). Catalysed by isocitrate/methylisocitrate lyase: aceA.
6) Succinate <=> Fumarate. Reaction R02164 (CHSO_3902, CHSO_4475, frdB2, CHSO_4474, CHSO_3901, CHSO_4476), as in step 8 of module M00009.
7) Fumarate <=> (S)-Malate. Reaction R01082 (CHSO_4788, CHSO_4789), as in step 9 of module M00009.
8) (S)-Malate <=> Oxaloacetate. Reaction R00342 (CHSO_3895), as in step 10 of module M00009. Alternatively: Reaction R00361 (mdh2), as in step 10 of module M00009.

Shikimate pathway, phosphoenolpyruvate + erythrose-4P => chorismate (module M00022, partly present)
1) Phosphoenolpyruvate + D-Erythrose 4-phosphate <=> 2-Dehydro-3-deoxy-D-arabino-heptonate 7-phosphate. Reaction R01826. No gene is listed for this step.
2) 2-Dehydro-3-deoxy-D-arabino-heptonate 7-phosphate <=> 3-Dehydroquinate. 2-Dehydro-3-deoxy-D-arabino-heptonate 7-phosphate <=> 3-Dehydroquinate + Orthophosphate (R03083, EC 4.2.3.4). Catalysed by 3-dehydroquinate synthase: CHSO_2542.
3) 3-Dehydroquinate <=> 3-Dehydroshikimate. 3-Dehydroquinate <=> 3-Dehydroshikimate + H2O (R03084, EC 4.2.1.10). Catalysed by 3-dehydroquinate dehydratase II: CHSO_0167.
4) 3-Dehydroshikimate <=> Shikimate. Reaction R02413. No gene is listed for this step.
5) Shikimate <=> Shikimate 3-phosphate. ATP + Shikimate <=> ADP + Shikimate 3-phosphate (R02412, EC 2.7.1.71). Catalysed by shikimate kinase: CHSO_1006.
6) Shikimate 3-phosphate <=> 5-O-(1-Carboxyvinyl)-3-phosphoshikimate. Phosphoenolpyruvate + Shikimate 3-phosphate <=> Orthophosphate + 5-O-(1-Carboxyvinyl)-3-phosphoshikimate (R03460, EC 2.5.1.19). Catalysed by 3-phosphoshikimate 1-carboxyvinyltransferase: CHSO_4600.
7) 5-O-(1-Carboxyvinyl)-3-phosphoshikimate <=> Chorismate. 5-O-(1-Carboxyvinyl)-3-phosphoshikimate <=> Chorismate + Orthophosphate (R01714, EC 4.2.3.5). Catalysed by chorismate synthase: CHSO_4228.

C5 isoprenoid biosynthesis, mevalonate pathway (module M00095, partly present)
1) Acetyl-CoA <=> Acetoacetyl-CoA. 2 Acetyl-CoA <=> CoA + Acetoacetyl-CoA (R00238, EC 2.3.1.16, 2.3.1.9). Catalysed by acetyl-CoA C-acetyltransferase: fadI (CHSO_0305), atoB2 (CHSO_2345), CHSO_2793; acetyl-CoA acyltransferase: CHSO_2394.
2) Acetoacetyl-CoA + Acetyl-CoA <=> (S)-3-Hydroxy-3-methylglutaryl-CoA. (S)-3-Hydroxy-3-methylglutaryl-CoA + CoA <=> Acetyl-CoA + H2O + Acetoacetyl-CoA (R01978, EC 2.3.3.10). Catalysed by hydroxymethylglutaryl-CoA synthase: CHSO_3825.
3) (S)-3-Hydroxy-3-methylglutaryl-CoA <=> (R)-Mevalonate. Reaction R02082. No gene is listed for this step.
4) (R)-Mevalonate <=> (R)-5-Phosphomevalonate. ATP + (R)-Mevalonate <=> ADP + (R)-5-Phosphomevalonate (R02245, EC 2.7.1.36). Catalysed by mevalonate kinase: CHSO_2791.
5) (R)-5-Phosphomevalonate <=> (R)-5-Diphosphomevalonate. Reaction R03245. No gene is listed for this step.
6) (R)-5-Diphosphomevalonate <=> Isopentenyl diphosphate. ATP + (R)-5-Diphosphomevalonate <=> ADP + Orthophosphate + Isopentenyl diphosphate + CO2 (R01121, EC 4.1.1.33). Catalysed by diphosphomevalonate decarboxylase: CHSO_3732.
7) Isopentenyl diphosphate <=> Dimethylallyl diphosphate (R01123, EC 5.3.3.2). Catalysed by isopentenyl-diphosphate Delta-isomerase: CHSO_1760.

Glucuronate degradation, glucuronate => pyruvate + glyceraldehyde-3P (module M00061, partly present)
1) D-Glucuronate <=> D-Fructuronate (R01482, EC 5.3.1.12). Catalysed by glucuronate isomerase: uxaC (CHSO_3309).
2) D-Fructuronate <=> D-Mannonate. Reaction R02454. No gene is listed for this step.
3) D-Mannonate <=> 2-Dehydro-3-deoxy-D-gluconate. D-Mannonate <=> 2-Dehydro-3-deoxy-D-gluconate + H2O (R05606, EC 4.2.1.8). Catalysed by mannonate dehydratase: CHSO_3311.
4) 2-Dehydro-3-deoxy-D-gluconate <=> 2-Dehydro-3-deoxy-6-phospho-D-gluconate. ATP + 2-Dehydro-3-deoxy-D-gluconate <=> ADP + 2-Dehydro-3-deoxy-6-phospho-D-gluconate (R01541, EC 2.7.1.45). Catalysed by 2-dehydro-3-deoxygluconokinase: CHSO_3308.
5) 2-Dehydro-3-deoxy-6-phospho-D-gluconate <=> Pyruvate + D-Glyceraldehyde 3-phosphate. 2-Dehydro-3-deoxy-6-phospho-D-gluconate <=> D-Glyceraldehyde 3-phosphate + Pyruvate (R05605, EC 4.1.2.14). Catalysed by 2-dehydro-3-deoxyphosphogluconate aldolase / (4S)-4-hydroxy-2-oxoglutarate aldolase: CHSO_3307.

Tyrosine degradation, tyrosine => homogentisate (module M00044, partly present)
1) L-Tyrosine <=> 3-(4-Hydroxyphenyl)pyruvate. L-Tyrosine + 2-Oxoglutarate <=> 3-(4-Hydroxyphenyl)pyruvate + L-Glutamate (R00734, EC 2.6.1.1, 2.6.1.9). Catalysed by aspartate aminotransferase: CHSO_2262, CHSO_2741, CHSO_4165; histidinol-phosphate aminotransferase: hisC.
2) 3-(4-Hydroxyphenyl)pyruvate <=> Homogentisate. 3-(4-Hydroxyphenyl)pyruvate + Oxygen <=> Homogentisate + CO2 (R02521, EC 1.13.11.27). Catalysed by 4-hydroxyphenylpyruvate dioxygenase: CHSO_1205.
3) Homogentisate <=> 4-Maleylacetoacetate. Homogentisate + Oxygen <=> 4-Maleylacetoacetate (R02519, EC 1.13.11.5). Catalysed by homogentisate 1,2-dioxygenase: CHSO_1209.
4) 4-Maleylacetoacetate <=> 4-Fumarylacetoacetate. Reaction R03181. No gene is listed for this step.
5) 4-Fumarylacetoacetate <=> Acetoacetate + Fumarate. Acetoacetate + Fumarate <=> 4-Fumarylacetoacetate + H2O (R01364, EC 3.7.1.2). Catalysed by fumarylacetoacetase: CHSO_1203.

Pyrimidine deoxyribonucleotide biosynthesis, UDP => dTTP (module M00938, partly present)
1) UDP <=> dUDP. Reaction R02018 (CHSO_3372, CHSO_4018, CHSO_4016), as in step 7 of module M00053.
2) dUDP <=> dUTP. Reaction R02331 (CHSO_2232), as in step 8 of module M00053.
3) dUTP <=> dUMP. Reaction R02100. No gene is listed for this step.
4) dUMP <=> dTMP. dUMP + 5,10-Methylenetetrahydrofolate <=> Dihydrofolate + dTMP (R02101, EC 2.1.1.45). Catalysed by thymidylate synthase: CHSO_3829.
5) dTMP <=> dTDP. Reaction R02094. No gene is listed for this step.
6) dTDP <=> dTTP. ATP + dTDP <=> ADP + dTTP (R02093, EC 2.7.4.6). Catalysed by nucleoside-diphosphate kinase: CHSO_2232.

Adenine ribonucleotide degradation, AMP => Urate (module M00958, partly present)
1) AMP <=> IMP. Reaction R00181. No gene is listed for this step.
2) IMP <=> Inosine. IMP + H2O <=> Inosine + Orthophosphate (R01126, EC 3.1.3.5). Catalysed by 5'-nucleotidase: CHSO_0982, CHSO_4246; 5'/3'-nucleotidase: surE (CHSO_0534).
3) From the substrate of step 1: AMP <=> Adenosine. AMP + H2O <=> Adenosine + Orthophosphate (R00183, EC 3.1.3.5). Catalysed by 5'-nucleotidase: CHSO_0982, CHSO_4246; 5'/3'-nucleotidase: surE.
4) Adenosine <=> Inosine. Adenosine + H2O <=> Inosine + Ammonia (R01560, EC 3.5.4.4). Catalysed by adenosine deaminase CECR1: CHSO_3491.
5) Inosine <=> Hypoxanthine. Inosine + Orthophosphate <=> Hypoxanthine + alpha-D-Ribose 1-phosphate (R01863, EC 2.4.2.1). Catalysed by purine-nucleoside phosphorylase: CHSO_4402; purine-nucleoside phosphorylase: deoD (CHSO_0925).
6) Hypoxanthine <=> Xanthine. Reaction R01768 or R01769. No gene is listed for this step.
7) Xanthine <=> Urate. Reaction R02103 or R02107. No gene is listed for this step.

UDP-MurNAc biosynthesis, Fru-6P => UDP-MurNAc (module M00995, partly present)
1) D-Fructose 6-phosphate <=> D-Glucosamine 6-phosphate. L-Glutamine + D-Fructose 6-phosphate <=> L-Glutamate + D-Glucosamine 6-phosphate (R00768, EC 2.6.1.16). Catalysed by glutamine---fructose-6-phosphate transaminase (isomerizing): CHSO_1010.
2) D-Glucosamine 6-phosphate <=> alpha-D-Glucosamine 1-phosphate. Reaction R02060. No gene is listed for this step.
3) alpha-D-Glucosamine 1-phosphate <=> N-Acetyl-alpha-D-glucosamine 1-phosphate. Reaction R05332. No gene is listed for this step.
4) N-Acetyl-alpha-D-glucosamine 1-phosphate <=> UDP-N-acetyl-alpha-D-glucosamine. Reaction R00416. No gene is listed for this step.
5) UDP-N-acetyl-alpha-D-glucosamine <=> UDP-N-acetyl-3-(1-carboxyvinyl)-D-glucosamine. Phosphoenolpyruvate + UDP-N-acetyl-alpha-D-glucosamine <=> UDP-N-acetyl-3-(1-carboxyvinyl)-D-glucosamine + Orthophosphate (R00660, EC 2.5.1.7). Catalysed by UDP-N-acetylglucosamine 1-carboxyvinyltransferase: murA (CHSO_4150).
6) UDP-N-acetyl-3-(1-carboxyvinyl)-D-glucosamine <=> UDP-N-acetylmuramate. UDP-N-acetylmuramate + NAD+ <=> UDP-N-acetyl-3-(1-carboxyvinyl)-D-glucosamine + NADH + H+ (R03191, EC 1.3.1.98). Catalysed by UDP-N-acetylmuramate dehydrogenase: murB (CHSO_4167). Alternatively: UDP-N-acetylmuramate + NADP+ <=> UDP-N-acetyl-3-(1-carboxyvinyl)-D-glucosamine + NADPH + H+ (R03192, EC 1.3.1.98). Catalysed by UDP-N-acetylmuramate dehydrogenase: murB.

Ornithine-ammonia cycle (module M00978, partly present)
1) Ammonia <=> L-Glutamine. ATP + L-Glutamate + Ammonia <=> ADP + Orthophosphate + L-Glutamine (R00253, EC 6.3.1.2). Catalysed by glutamine synthetase: CHSO_0349.
2) L-Glutamine <=> Carbamoyl phosphate. 2 ATP + L-Glutamine + HCO3- + H2O <=> 2 ADP + Orthophosphate + L-Glutamate + Carbamoyl phosphate (R00575, EC 6.3.5.5). Catalysed by carbamoyl-phosphate synthase large subunit: carB (CHSO_1876); carbamoyl-phosphate synthase small subunit: CHSO_1875.
3) Carbamoyl phosphate <=> L-Citrulline. Reaction R01398. No gene is listed for this step.
4) L-Citrulline <=> N-(L-Arginino)succinate. Reaction R01954 (argG), as in step 7 of module M00845.
5) N-(L-Arginino)succinate <=> L-Arginine. Reaction R01086 (argH), as in step 8 of module M00845.
6) L-Arginine <=> CO2 + Ammonia. Reaction R13308. No gene is listed for this step.

Phenylalanine biosynthesis, chorismate => phenylpyruvate => phenylalanine (module M00024, partly present)
1) Chorismate <=> Prephenate (R01715, EC 5.4.99.5). Catalysed by chorismate mutase: CHSO_2230.
2) Prephenate <=> Phenylpyruvate. Prephenate <=> Phenylpyruvate + H2O + CO2 (R01373, EC 4.2.1.51). Catalysed by prephenate dehydratase: CHSO_1770.
3) Phenylpyruvate <=> L-Phenylalanine. L-Phenylalanine + 2-Oxoglutarate <=> Phenylpyruvate + L-Glutamate (R00694, EC 2.6.1.1, 2.6.1.9). Catalysed by aspartate aminotransferase: CHSO_2262, CHSO_2741, CHSO_4165; histidinol-phosphate aminotransferase: hisC.

Methionine degradation (module M00035, partly present)
1) L-Methionine <=> S-Adenosyl-L-methionine. Orthophosphate + Diphosphate + S-Adenosyl-L-methionine <=> ATP + L-Methionine + H2O (R00177, EC 2.5.1.6). Catalysed by S-adenosylmethionine synthetase: CHSO_4688.
2) S-Adenosyl-L-methionine <=> S-Adenosyl-L-homocysteine. Reaction R04858. No gene is listed for this step.
3) S-Adenosyl-L-homocysteine <=> L-Homocysteine. S-Adenosyl-L-homocysteine + H2O <=> Adenosine + L-Homocysteine (R00192, EC 3.13.2.1). Catalysed by adenosylhomocysteinase: CHSO_3718.
4) L-Serine + L-Homocysteine <=> L-Cystathionine. Reaction R01290 (srpG2, srpG), as in step 1 of module M00338.

C1-unit interconversion, prokaryotes (module M00140, partly present)
1) Tetrahydrofolate <=> 5,10-Methylenetetrahydrofolate. 5,10-Methylenetetrahydrofolate + Glycine + H2O <=> Tetrahydrofolate + L-Serine (R00945, EC 2.1.2.1). Catalysed by glycine hydroxymethyltransferase: CHSO_4009.
2) 5,10-Methylenetetrahydrofolate <=> 5,10-Methenyltetrahydrofolate. 5,10-Methylenetetrahydrofolate + NADP+ <=> 5,10-Methenyltetrahydrofolate + NADPH (R01220, EC 1.5.1.5). Catalysed by methylenetetrahydrofolate dehydrogenase (NADP+) / methenyltetrahydrofolate cyclohydrolase: folD (CHSO_4755).
